A KEGG organism pathway
Organism: Phaeobacter sp. LSS9 (Prokaryotes > Bacteria > Alphaproteobacteria > Phaeobacter)
Derived from the reference map by orthology, which does not show that the pathway is active here.

Reaction sequence 1
1) Acetyl-[acyl-carrier protein] + Malonyl-[acyl-carrier protein] => Acetoacetyl-[acp]. Acetyl-[acyl-carrier protein] + Malonyl-[acyl-carrier protein] <=> Acetoacetyl-[acp] + CO2 + Acyl-carrier protein (R04355, EC 2.3.1.179, 2.3.1.41). Catalysed by 3-oxoacyl-[acyl-carrier-protein] synthase I: D1820_15185; 3-oxoacyl-[acyl-carrier-protein] synthase II: fabF (D1820_04850).
2) Acetoacetyl-[acp] => (3R)-3-Hydroxybutanoyl-[acyl-carrier protein]. (3R)-3-Hydroxybutanoyl-[acyl-carrier protein] + NADP+ <=> Acetoacetyl-[acp] + NADPH + H+ (R04533, EC 1.1.1.100). Catalysed by 3-oxoacyl-[acyl-carrier protein] reductase: D1820_01080, fabG (D1820_04870), D1820_13530.
3) (3R)-3-Hydroxybutanoyl-[acyl-carrier protein] => But-2-enoyl-[acyl-carrier protein]. (3R)-3-Hydroxybutanoyl-[acyl-carrier protein] <=> But-2-enoyl-[acyl-carrier protein] + H2O (R04428, EC 4.2.1.59). Catalysed by 3-hydroxyacyl-[acyl-carrier protein] dehydratase / trans-2-decenoyl-[acyl-carrier protein] isomerase: D1820_15190; 3-hydroxyacyl-[acyl-carrier-protein] dehydratase: fabZ (D1820_03140).
4) But-2-enoyl-[acyl-carrier protein] => Butyryl-[acp]. Butyryl-[acp] + NAD+ <=> But-2-enoyl-[acyl-carrier protein] + NADH + H+ (R04429, EC 1.3.1.9). Catalysed by enoyl-[acyl-carrier protein] reductase I: fabI (D1820_04375), D1820_15180. Alternatively: Butyryl-[acp] + NADP+ <=> But-2-enoyl-[acyl-carrier protein] + NADPH + H+ (R04430, EC 1.3.1.10). Catalysed by enoyl-[acyl-carrier protein] reductase I: fabI, D1820_15180.
5) Butyryl-[acp] + Malonyl-[acyl-carrier protein] => 3-Oxohexanoyl-[acp]. Butyryl-[acp] + Malonyl-[acyl-carrier protein] <=> 3-Oxohexanoyl-[acp] + CO2 + Acyl-carrier protein (R04952, EC 2.3.1.179, 2.3.1.41). Catalysed by 3-oxoacyl-[acyl-carrier-protein] synthase I: D1820_15185; 3-oxoacyl-[acyl-carrier-protein] synthase II: fabF.
6) 3-Oxohexanoyl-[acp] => (3R)-3-Hydroxyhexanoyl-[acyl-carrier protein]. (3R)-3-Hydroxyhexanoyl-[acyl-carrier protein] + NADP+ <=> 3-Oxohexanoyl-[acp] + NADPH + H+ (R04953, EC 1.1.1.100). Catalysed by 3-oxoacyl-[acyl-carrier protein] reductase: D1820_01080, fabG, D1820_13530.
7) (3R)-3-Hydroxyhexanoyl-[acyl-carrier protein] => trans-Hex-2-enoyl-[acp]. (3R)-3-Hydroxyhexanoyl-[acyl-carrier protein] <=> trans-Hex-2-enoyl-[acp] + H2O (R04954, EC 4.2.1.59). Catalysed by 3-hydroxyacyl-[acyl-carrier protein] dehydratase / trans-2-decenoyl-[acyl-carrier protein] isomerase: D1820_15190; 3-hydroxyacyl-[acyl-carrier-protein] dehydratase: fabZ.
8) trans-Hex-2-enoyl-[acp] => Hexanoyl-[acp]. Hexanoyl-[acp] + NAD+ <=> trans-Hex-2-enoyl-[acp] + NADH + H+ (R04955, EC 1.3.1.9). Catalysed by enoyl-[acyl-carrier protein] reductase I: fabI, D1820_15180. Alternatively: Hexanoyl-[acp] + NADP+ <=> trans-Hex-2-enoyl-[acp] + NADPH + H+ (R04956, EC 1.3.1.10). Catalysed by enoyl-[acyl-carrier protein] reductase I: fabI, D1820_15180.
9) Hexanoyl-[acp] + Malonyl-[acyl-carrier protein] => 3-Oxooctanoyl-[acp]. Hexanoyl-[acp] + Malonyl-[acyl-carrier protein] <=> 3-Oxooctanoyl-[acp] + CO2 + Acyl-carrier protein (R04957, EC 2.3.1.179, 2.3.1.41). Catalysed by 3-oxoacyl-[acyl-carrier-protein] synthase I: D1820_15185; 3-oxoacyl-[acyl-carrier-protein] synthase II: fabF.
10) 3-Oxooctanoyl-[acp] => (3R)-3-Hydroxyoctanoyl-[acyl-carrier protein]. (3R)-3-Hydroxyoctanoyl-[acyl-carrier protein] + NADP+ <=> 3-Oxooctanoyl-[acp] + NADPH + H+ (R04536, EC 1.1.1.100). Catalysed by 3-oxoacyl-[acyl-carrier protein] reductase: D1820_01080, fabG, D1820_13530.
11) (3R)-3-Hydroxyoctanoyl-[acyl-carrier protein] => trans-Oct-2-enoyl-[acp]. (3R)-3-Hydroxyoctanoyl-[acyl-carrier protein] <=> trans-Oct-2-enoyl-[acp] + H2O (R04537, EC 4.2.1.59). Catalysed by 3-hydroxyacyl-[acyl-carrier protein] dehydratase / trans-2-decenoyl-[acyl-carrier protein] isomerase: D1820_15190; 3-hydroxyacyl-[acyl-carrier-protein] dehydratase: fabZ.
12) trans-Oct-2-enoyl-[acp] => Octanoyl-[acp]. Octanoyl-[acp] + NAD+ <=> trans-Oct-2-enoyl-[acp] + NADH + H+ (R04958, EC 1.3.1.9). Catalysed by enoyl-[acyl-carrier protein] reductase I: fabI, D1820_15180. Alternatively: Octanoyl-[acp] + NADP+ <=> trans-Oct-2-enoyl-[acp] + NADPH + H+ (R04959, EC 1.3.1.10). Catalysed by enoyl-[acyl-carrier protein] reductase I: fabI, D1820_15180.
13) Octanoyl-[acp] + Malonyl-[acyl-carrier protein] => 3-Oxodecanoyl-[acp]. Octanoyl-[acp] + Malonyl-[acyl-carrier protein] <=> 3-Oxodecanoyl-[acp] + CO2 + Acyl-carrier protein (R04960, EC 2.3.1.179, 2.3.1.41). Catalysed by 3-oxoacyl-[acyl-carrier-protein] synthase I: D1820_15185; 3-oxoacyl-[acyl-carrier-protein] synthase II: fabF.
14) 3-Oxodecanoyl-[acp] => (3R)-3-Hydroxydecanoyl-[acyl-carrier protein]. (3R)-3-Hydroxydecanoyl-[acyl-carrier protein] + NADP+ <=> 3-Oxodecanoyl-[acp] + NADPH (R04534, EC 1.1.1.100). Catalysed by 3-oxoacyl-[acyl-carrier protein] reductase: D1820_01080, fabG, D1820_13530.
15) (3R)-3-Hydroxydecanoyl-[acyl-carrier protein] => trans-Dec-2-enoyl-[acp]. (3R)-3-Hydroxydecanoyl-[acyl-carrier protein] <=> trans-Dec-2-enoyl-[acp] + H2O (R04535, EC 4.2.1.59). Catalysed by 3-hydroxyacyl-[acyl-carrier protein] dehydratase / trans-2-decenoyl-[acyl-carrier protein] isomerase: D1820_15190; 3-hydroxyacyl-[acyl-carrier-protein] dehydratase: fabZ.
16) trans-Dec-2-enoyl-[acp] => Decanoyl-[acp]. Decanoyl-[acp] + NAD+ <=> trans-Dec-2-enoyl-[acp] + NADH + H+ (R04961, EC 1.3.1.9). Catalysed by enoyl-[acyl-carrier protein] reductase I: fabI, D1820_15180. Alternatively: Decanoyl-[acp] + NADP+ <=> trans-Dec-2-enoyl-[acp] + NADPH + H+ (R04962, EC 1.3.1.10). Catalysed by enoyl-[acyl-carrier protein] reductase I: fabI, D1820_15180.
17) Decanoyl-[acp] + Malonyl-[acyl-carrier protein] => 3-Oxododecanoyl-[acp]. Decanoyl-[acp] + Malonyl-[acyl-carrier protein] <=> 3-Oxododecanoyl-[acp] + CO2 + Acyl-carrier protein (R04963, EC 2.3.1.179, 2.3.1.41). Catalysed by 3-oxoacyl-[acyl-carrier-protein] synthase I: D1820_15185; 3-oxoacyl-[acyl-carrier-protein] synthase II: fabF.
18) 3-Oxododecanoyl-[acp] => (3R)-3-Hydroxydodecanoyl-[acyl-carrier protein]. (3R)-3-Hydroxydodecanoyl-[acyl-carrier protein] + NADP+ <=> 3-Oxododecanoyl-[acp] + NADPH + H+ (R04964, EC 1.1.1.100). Catalysed by 3-oxoacyl-[acyl-carrier protein] reductase: D1820_01080, fabG, D1820_13530.
19) (3R)-3-Hydroxydodecanoyl-[acyl-carrier protein] => trans-Dodec-2-enoyl-[acp]. (3R)-3-Hydroxydodecanoyl-[acyl-carrier protein] <=> trans-Dodec-2-enoyl-[acp] + H2O (R04965, EC 4.2.1.59). Catalysed by 3-hydroxyacyl-[acyl-carrier protein] dehydratase / trans-2-decenoyl-[acyl-carrier protein] isomerase: D1820_15190; 3-hydroxyacyl-[acyl-carrier-protein] dehydratase: fabZ.
20) trans-Dodec-2-enoyl-[acp] => Dodecanoyl-[acyl-carrier protein]. Dodecanoyl-[acyl-carrier protein] + NAD+ <=> trans-Dodec-2-enoyl-[acp] + NADH + H+ (R04724, EC 1.3.1.9). Catalysed by enoyl-[acyl-carrier protein] reductase I: fabI, D1820_15180. Alternatively: Dodecanoyl-[acyl-carrier protein] + NADP+ <=> trans-Dodec-2-enoyl-[acp] + NADPH + H+ (R04725, EC 1.3.1.10). Catalysed by enoyl-[acyl-carrier protein] reductase I: fabI, D1820_15180.
21) Dodecanoyl-[acyl-carrier protein] + Malonyl-[acyl-carrier protein] => 3-Oxotetradecanoyl-[acp]. Dodecanoyl-[acyl-carrier protein] + Malonyl-[acyl-carrier protein] <=> 3-Oxotetradecanoyl-[acp] + CO2 + Acyl-carrier protein (R04726, EC 2.3.1.179, 2.3.1.41). Catalysed by 3-oxoacyl-[acyl-carrier-protein] synthase I: D1820_15185; 3-oxoacyl-[acyl-carrier-protein] synthase II: fabF.
22) 3-Oxotetradecanoyl-[acp] => (3R)-3-Hydroxytetradecanoyl-[acyl-carrier protein]. (3R)-3-Hydroxytetradecanoyl-[acyl-carrier protein] + NADP+ <=> 3-Oxotetradecanoyl-[acp] + NADPH + H+ (R04566, EC 1.1.1.100). Catalysed by 3-oxoacyl-[acyl-carrier protein] reductase: D1820_01080, fabG, D1820_13530.
23) (3R)-3-Hydroxytetradecanoyl-[acyl-carrier protein] => trans-Tetradec-2-enoyl-[acp]. (3R)-3-Hydroxytetradecanoyl-[acyl-carrier protein] <=> trans-Tetradec-2-enoyl-[acp] + H2O (R04568, EC 4.2.1.59). Catalysed by 3-hydroxyacyl-[acyl-carrier protein] dehydratase / trans-2-decenoyl-[acyl-carrier protein] isomerase: D1820_15190; 3-hydroxyacyl-[acyl-carrier-protein] dehydratase: fabZ.
24) trans-Tetradec-2-enoyl-[acp] => Tetradecanoyl-[acp]. Tetradecanoyl-[acp] + NAD+ <=> trans-Tetradec-2-enoyl-[acp] + NADH + H+ (R04966, EC 1.3.1.9). Catalysed by enoyl-[acyl-carrier protein] reductase I: fabI, D1820_15180. Alternatively: Tetradecanoyl-[acp] + NADP+ <=> trans-Tetradec-2-enoyl-[acp] + NADPH + H+ (R04967, EC 1.3.1.10). Catalysed by enoyl-[acyl-carrier protein] reductase I: fabI, D1820_15180.
25) Tetradecanoyl-[acp] + Malonyl-[acyl-carrier protein] => 3-Oxohexadecanoyl-[acp]. Tetradecanoyl-[acp] + Malonyl-[acyl-carrier protein] <=> 3-Oxohexadecanoyl-[acp] + CO2 + Acyl-carrier protein (R04968, EC 2.3.1.179, 2.3.1.41). Catalysed by 3-oxoacyl-[acyl-carrier-protein] synthase I: D1820_15185; 3-oxoacyl-[acyl-carrier-protein] synthase II: fabF.
26) 3-Oxohexadecanoyl-[acp] => (3R)-3-Hydroxypalmitoyl-[acyl-carrier protein]. (3R)-3-Hydroxypalmitoyl-[acyl-carrier protein] + NADP+ <=> 3-Oxohexadecanoyl-[acp] + NADPH + H+ (R04543, EC 1.1.1.100). Catalysed by 3-oxoacyl-[acyl-carrier protein] reductase: D1820_01080, fabG, D1820_13530.
27) (3R)-3-Hydroxypalmitoyl-[acyl-carrier protein] => trans-Hexadec-2-enoyl-[acp]. (3R)-3-Hydroxypalmitoyl-[acyl-carrier protein] <=> trans-Hexadec-2-enoyl-[acp] + H2O (R04544, EC 4.2.1.59). Catalysed by 3-hydroxyacyl-[acyl-carrier protein] dehydratase / trans-2-decenoyl-[acyl-carrier protein] isomerase: D1820_15190; 3-hydroxyacyl-[acyl-carrier-protein] dehydratase: fabZ.
28) trans-Hexadec-2-enoyl-[acp] => Hexadecanoyl-[acp]. Hexadecanoyl-[acp] + NAD+ <=> trans-Hexadec-2-enoyl-[acp] + NADH + H+ (R04969, EC 1.3.1.9). Catalysed by enoyl-[acyl-carrier protein] reductase I: fabI, D1820_15180. Alternatively: Hexadecanoyl-[acp] + NADP+ <=> trans-Hexadec-2-enoyl-[acp] + NADPH + H+ (R04970, EC 1.3.1.10). Catalysed by enoyl-[acyl-carrier protein] reductase I: fabI, D1820_15180.

Reaction sequence 2 (genes listed for only part of it)
1) Palmitoyl-CoA => trans-Hexadec-2-enoyl-CoA. Palmitoyl-CoA + FAD <=> trans-Hexadec-2-enoyl-CoA + FADH2 (R01279, EC 1.3.8.7). Catalysed by acyl-CoA dehydrogenase: D1820_02060, D1820_06615, D1820_12080, D1820_15905.
2) trans-Hexadec-2-enoyl-CoA <=> (S)-3-Hydroxyhexadecanoyl-CoA. (S)-3-Hydroxyhexadecanoyl-CoA <=> trans-Hexadec-2-enoyl-CoA + H2O (R04738, EC 4.2.1.17). Catalysed by 3-hydroxyacyl-CoA dehydrogenase / enoyl-CoA hydratase / 3-hydroxybutyryl-CoA epimerase: D1820_02040.
3) (S)-3-Hydroxyhexadecanoyl-CoA <=> 3-Oxopalmitoyl-CoA. (S)-3-Hydroxyhexadecanoyl-CoA + NAD+ <=> 3-Oxopalmitoyl-CoA + NADH + H+ (R04737, EC 1.1.1.35). Catalysed by 3-hydroxyacyl-CoA dehydrogenase / enoyl-CoA hydratase / 3-hydroxybutyryl-CoA epimerase: D1820_02040; 3-hydroxyacyl-CoA dehydrogenase: D1820_14915.
4) 3-Oxopalmitoyl-CoA <=> Tetradecanoyl-CoA + Acetyl-CoA. Reaction R03991. No gene is listed for this step.
5) Tetradecanoyl-CoA => trans-Tetradec-2-enoyl-CoA. Tetradecanoyl-CoA + FAD <=> trans-Tetradec-2-enoyl-CoA + FADH2 (R03990, EC 1.3.8.7). Catalysed by acyl-CoA dehydrogenase: D1820_02060, D1820_06615, D1820_12080, D1820_15905.
6) trans-Tetradec-2-enoyl-CoA <=> (S)-3-Hydroxytetradecanoyl-CoA. (S)-3-Hydroxytetradecanoyl-CoA <=> trans-Tetradec-2-enoyl-CoA + H2O (R04740, EC 4.2.1.17). Catalysed by 3-hydroxyacyl-CoA dehydrogenase / enoyl-CoA hydratase / 3-hydroxybutyryl-CoA epimerase: D1820_02040.
7) (S)-3-Hydroxytetradecanoyl-CoA <=> 3-Oxotetradecanoyl-CoA. (S)-3-Hydroxytetradecanoyl-CoA + NAD+ <=> 3-Oxotetradecanoyl-CoA + NADH (R04739, EC 1.1.1.35). Catalysed by 3-hydroxyacyl-CoA dehydrogenase / enoyl-CoA hydratase / 3-hydroxybutyryl-CoA epimerase: D1820_02040; 3-hydroxyacyl-CoA dehydrogenase: D1820_14915.
8) 3-Oxotetradecanoyl-CoA <=> Lauroyl-CoA + Acetyl-CoA. Reaction R03858. No gene is listed for this step.
9) Lauroyl-CoA => 2-trans-Dodecenoyl-CoA. Lauroyl-CoA + FAD <=> 2-trans-Dodecenoyl-CoA + FADH2 (R03857, EC 1.3.8.7). Catalysed by acyl-CoA dehydrogenase: D1820_02060, D1820_06615, D1820_12080, D1820_15905.
10) 2-trans-Dodecenoyl-CoA <=> (S)-3-Hydroxydodecanoyl-CoA. (S)-3-Hydroxydodecanoyl-CoA <=> 2-trans-Dodecenoyl-CoA + H2O (R04170, EC 4.2.1.17). Catalysed by 3-hydroxyacyl-CoA dehydrogenase / enoyl-CoA hydratase / 3-hydroxybutyryl-CoA epimerase: D1820_02040.
11) (S)-3-Hydroxydodecanoyl-CoA <=> 3-Oxododecanoyl-CoA. (S)-3-Hydroxydodecanoyl-CoA + NAD+ <=> 3-Oxododecanoyl-CoA + NADH + H+ (R04741, EC 1.1.1.35). Catalysed by 3-hydroxyacyl-CoA dehydrogenase / enoyl-CoA hydratase / 3-hydroxybutyryl-CoA epimerase: D1820_02040; 3-hydroxyacyl-CoA dehydrogenase: D1820_14915.
12) 3-Oxododecanoyl-CoA <=> Decanoyl-CoA + Acetyl-CoA. Reaction R04742. No gene is listed for this step.
13) Decanoyl-CoA => trans-Dec-2-enoyl-CoA. Decanoyl-CoA + FAD <=> trans-Dec-2-enoyl-CoA + FADH2 (R04754, EC 1.3.8.7). Catalysed by acyl-CoA dehydrogenase: D1820_02060, D1820_06615, D1820_12080, D1820_15905.
14) trans-Dec-2-enoyl-CoA <=> (S)-Hydroxydecanoyl-CoA. (S)-Hydroxydecanoyl-CoA <=> trans-Dec-2-enoyl-CoA + H2O (R04744, EC 4.2.1.17). Catalysed by 3-hydroxyacyl-CoA dehydrogenase / enoyl-CoA hydratase / 3-hydroxybutyryl-CoA epimerase: D1820_02040.
15) (S)-Hydroxydecanoyl-CoA <=> 3-Oxodecanoyl-CoA. (S)-Hydroxydecanoyl-CoA + NAD+ <=> 3-Oxodecanoyl-CoA + NADH + H+ (R04743, EC 1.1.1.35). Catalysed by 3-hydroxyacyl-CoA dehydrogenase: D1820_14915.
16) 3-Oxodecanoyl-CoA <=> Octanoyl-CoA + Acetyl-CoA. Reaction R03778. No gene is listed for this step.
17) Octanoyl-CoA => trans-Oct-2-enoyl-CoA. Octanoyl-CoA + FAD <=> trans-Oct-2-enoyl-CoA + FADH2 (R03777, EC 1.3.8.7). Catalysed by acyl-CoA dehydrogenase: D1820_02060, D1820_06615, D1820_12080, D1820_15905.
18) trans-Oct-2-enoyl-CoA <=> (S)-3-Hydroxyoctanoyl-CoA. (S)-3-Hydroxyoctanoyl-CoA <=> trans-Oct-2-enoyl-CoA + H2O (R04746, EC 4.2.1.17). Catalysed by 3-hydroxyacyl-CoA dehydrogenase / enoyl-CoA hydratase / 3-hydroxybutyryl-CoA epimerase: D1820_02040.
19) (S)-3-Hydroxyoctanoyl-CoA <=> 3-Oxooctanoyl-CoA. (S)-3-Hydroxyoctanoyl-CoA + NAD+ <=> 3-Oxooctanoyl-CoA + NADH + H+ (R04745, EC 1.1.1.35). Catalysed by 3-hydroxyacyl-CoA dehydrogenase / enoyl-CoA hydratase / 3-hydroxybutyryl-CoA epimerase: D1820_02040; 3-hydroxyacyl-CoA dehydrogenase: D1820_14915.
20) 3-Oxooctanoyl-CoA <=> Hexanoyl-CoA + Acetyl-CoA. Reaction R04747. No gene is listed for this step.
21) Hexanoyl-CoA => trans-Hex-2-enoyl-CoA. Hexanoyl-CoA + FAD <=> trans-Hex-2-enoyl-CoA + FADH2 (R04751, EC 1.3.8.7). Catalysed by acyl-CoA dehydrogenase: D1820_02060, D1820_06615, D1820_12080, D1820_15905.
22) trans-Hex-2-enoyl-CoA <=> (S)-Hydroxyhexanoyl-CoA. (S)-Hydroxyhexanoyl-CoA <=> trans-Hex-2-enoyl-CoA + H2O (R04749, EC 4.2.1.17). Catalysed by 3-hydroxyacyl-CoA dehydrogenase / enoyl-CoA hydratase / 3-hydroxybutyryl-CoA epimerase: D1820_02040.
23) (S)-Hydroxyhexanoyl-CoA <=> 3-Oxohexanoyl-CoA. (S)-Hydroxyhexanoyl-CoA + NAD+ <=> 3-Oxohexanoyl-CoA + NADH + H+ (R04748, EC 1.1.1.35). Catalysed by 3-hydroxyacyl-CoA dehydrogenase / enoyl-CoA hydratase / 3-hydroxybutyryl-CoA epimerase: D1820_02040; 3-hydroxyacyl-CoA dehydrogenase: D1820_14915.
24) 3-Oxohexanoyl-CoA <=> Butanoyl-CoA + Acetyl-CoA. Acetyl-CoA + Butanoyl-CoA <=> CoA + 3-Oxohexanoyl-CoA (R01177, EC 2.3.1.9). Catalysed by acetyl-CoA C-acetyltransferase: D1820_02045, D1820_11375, D1820_12145, D1820_14555, D1820_14920.
25) Butanoyl-CoA <=> Crotonoyl-CoA. Butanoyl-CoA + FAD <=> FADH2 + Crotonoyl-CoA (R01175, EC 1.3.8.7). Catalysed by acyl-CoA dehydrogenase: D1820_02060, D1820_06615, D1820_12080, D1820_15905.
26) Crotonoyl-CoA <=> (S)-3-Hydroxybutanoyl-CoA. (S)-3-Hydroxybutanoyl-CoA <=> Crotonoyl-CoA + H2O (R03026, EC 4.2.1.17). Catalysed by 3-hydroxyacyl-CoA dehydrogenase / enoyl-CoA hydratase / 3-hydroxybutyryl-CoA epimerase: D1820_02040.
27) (S)-3-Hydroxybutanoyl-CoA <=> Acetoacetyl-CoA. (S)-3-Hydroxybutanoyl-CoA + NAD+ <=> Acetoacetyl-CoA + NADH + H+ (R01975, EC 1.1.1.35). Catalysed by 3-hydroxyacyl-CoA dehydrogenase / enoyl-CoA hydratase / 3-hydroxybutyryl-CoA epimerase: D1820_02040; 3-hydroxyacyl-CoA dehydrogenase: D1820_14915.
28) Acetoacetyl-CoA <=> Acetyl-CoA. 2 Acetyl-CoA <=> CoA + Acetoacetyl-CoA (R00238, EC 2.3.1.9). Catalysed by acetyl-CoA C-acetyltransferase: D1820_02045, D1820_11375, D1820_12145, D1820_14555, D1820_14920.

Reaction sequence 3 (genes listed for only part of it)
1) Acetyl-CoA => Malonyl-CoA. ATP + Acetyl-CoA + HCO3- <=> ADP + Orthophosphate + Malonyl-CoA (R00742, EC 6.4.1.2). Catalysed by acetyl-CoA carboxylase, biotin carboxylase subunit: accC (D1820_02330); acetyl-CoA carboxylase carboxyl transferase subunit alpha: D1820_09950; acetyl-CoA carboxylase carboxyl transferase subunit beta: D1820_13680; acetyl-CoA carboxylase biotin carboxyl carrier protein: accB (D1820_02335).
2) Malonyl-CoA => Malonyl-[acyl-carrier protein]. Malonyl-CoA + Acyl-carrier protein <=> CoA + Malonyl-[acyl-carrier protein] (R01626, EC 2.3.1.39). Catalysed by [acyl-carrier-protein] S-malonyltransferase: fabD (D1820_04875), D1820_11600.
3) From the substrate of step 1: Acetyl-CoA => Acetyl-[acyl-carrier protein]. Reaction R01624. No gene is listed for this step.
4) Acetyl-[acyl-carrier protein] + Malonyl-[acyl-carrier protein] => Acetoacetyl-[acp]. Reaction R04355 (D1820_15185, fabF), as in step 1 of reaction sequence 1.
Alternative to steps 3-4: Acetyl-CoA + Malonyl-[acyl-carrier protein] => Acetoacetyl-[acp]. Acetyl-CoA + Malonyl-[acyl-carrier protein] <=> Acetoacetyl-[acp] + CoA + CO2 (R10707, EC 2.3.1.180). Catalysed by 3-oxoacyl-[acyl-carrier-protein] synthase III: D1820_01370.

Further reactions
Hexadecanoic acid => Palmitoyl-CoA. ATP + Hexadecanoic acid + CoA <=> AMP + Palmitoyl-CoA + Diphosphate (R01280, EC 6.2.1.3). Catalysed by long-chain-fatty-acid---CoA ligase: D1820_11110, D1820_14165, D1820_14940.
Hexadecanoyl-[acp] => 3-Oxostearoyl-[acp]. Hexadecanoyl-[acp] + Malonyl-[acyl-carrier protein] <=> 3-Oxostearoyl-[acp] + Acyl-carrier protein + CO2 (R07762, EC 2.3.1.179, 2.3.1.41). Catalysed by 3-oxoacyl-[acyl-carrier-protein] synthase I: D1820_15185; 3-oxoacyl-[acyl-carrier-protein] synthase II: fabF.
3-Oxostearoyl-[acp] => (3R)-3-Hydroxyoctadecanoyl-[acyl-carrier protein]. 3-Oxostearoyl-[acp] + NADPH + H+ <=> (3R)-3-Hydroxyoctadecanoyl-[acyl-carrier protein] + NADP+ (R07763, EC 1.1.1.100). Catalysed by 3-oxoacyl-[acyl-carrier protein] reductase: D1820_01080, fabG, D1820_13530.
(3R)-3-Hydroxyoctadecanoyl-[acyl-carrier protein] => (2E)-Octadecenoyl-[acp]. (3R)-3-Hydroxyoctadecanoyl-[acyl-carrier protein] <=> (2E)-Octadecenoyl-[acp] + H2O (R07764, EC 2.3.1.-, 4.2.1.-). Catalysed by 3-hydroxyacyl-[acyl-carrier-protein] dehydratase: fabZ.
(2E)-Octadecenoyl-[acp] => Octadecanoyl-[acyl-carrier protein]. (2E)-Octadecenoyl-[acp] + NADH + H+ <=> Octadecanoyl-[acyl-carrier protein] + NAD+ (R07765, EC 1.3.1.9). Catalysed by enoyl-[acyl-carrier protein] reductase I: fabI, D1820_15180.

The pathway described above: Fatty acid metabolism - Phaeobacter sp. LSS9
KEGG pathway phq01212
Class: Pathway map

Modules complete in this genome
beta-Oxidation, acyl-CoA synthesis (M00086)
Fatty acid biosynthesis, initiation (M00082)
Fatty acid biosynthesis, elongation (M00083)
beta-Oxidation (M00087)
